One subsystem of Path2Models BMID000000142446, a genome-scale metabolic model of Corynebacterium pseudotuberculosis Cp162: 10 reactions and 12 genes.
The model assigns no subsystems; reactions are grouped by the KEGG pathway of their KEGG reaction, so a group may be only a fragment of its pathway. Arrows are two-way because the pipeline did not curate directions.

1. 1-(5-phospho-D-ribosyl)-ATP:diphosphate phospho-alpha-D-ribosyl-transferase, EC 2.4.2.17
   ATP + 5-phosphoribosyl diphosphate <=> diphosphate(3-) + 1-(5-phospho-D-ribosyl)-ATP  (intracellular)
   Genes: Cp162_1043

2. Phosphoribosyl-ATP pyrophosphohydrolase, EC 3.6.1.31
   H(+) + diphosphate(3-) + 1-(5-phosphoribosyl)-5'-AMP <=> 1-(5-phospho-D-ribosyl)-ATP + H2O  (intracellular)
   Genes: Cp162_1044

3. 5-Amino-2-oxopentanoate:2-oxoglutarate aminotransferase, EC 2.6.1.9
   3-(imidazol-4-yl)-2-oxopropyl phosphate(2-) + L-glutamate <=> L-histidinol phosphate(1-) + 2-oxoglutarate  (intracellular)
   Genes: Cp162_0126 or Cp162_1358 or Cp162_1469

4. L-Histidinol-phosphate phosphohydrolase, EC 3.1.3.15
   L-histidinol(1+) + phosphate <=> L-histidinol phosphate(1-) + H2O  (intracellular)
   Genes: Cp162_0570

5. D-erythro-1-(Imidazol-4-yl)glycerol 3-phosphate hydro-lyase, EC 4.2.1.19
   3-(imidazol-4-yl)-2-oxopropyl phosphate(2-) + H2O <=> D-erythro-1-(imidazol-4-yl)glycerol 3-phosphate(2-)  (intracellular)
   Genes: Cp162_1357

6. R04558, EC 2.4.2.-, 4.1.3.-
   H(+) + D-erythro-1-(imidazol-4-yl)glycerol 3-phosphate(2-) + 5-amino-1-(5-phospho-D-ribosyl)imidazole-4-carboxamide(2-) + L-glutamate <=> 5-[(5-phospho-1-deoxy-D-ribulos-1-ylimino)methylamino]-1-(5-phospho-D-ribosyl)imidazole-4-carboxamide + L-glutamine zwitterion  (intracellular)
   Genes: Cp162_1351 or Cp162_1354

7. N-(5'-Phospho-D-ribosylformimino)-5-amino-1- (5''-phospho-D-ribosyl)-4-imidazolecarboxamide ketol-isomerase, EC 5.3.1.16
   1-(5-phospho-D-ribosyl)-5-[(5-phospho-D-ribosylamino)methylideneamino]imidazole-4-carboxamide(4-) <=> 5-[(5-phospho-1-deoxy-D-ribulos-1-ylimino)methylamino]-1-(5-phospho-D-ribosyl)imidazole-4-carboxamide  (intracellular)
   Genes: Cp162_1353

8. 1-(5-phospho-D-ribosyl)-AMP 1,6-hydrolase, EC 3.5.4.19
   1-(5-phospho-D-ribosyl)-5-[(5-phospho-D-ribosylamino)methylideneamino]imidazole-4-carboxamide(4-) <=> 1-(5-phosphoribosyl)-5'-AMP + H2O  (intracellular)
   Genes: Cp162_1350

9. L-histidinal:NAD+ oxidoreductase, EC 1.1.1.23
   H2O + L-histidinal + NAD(+) <=> 2 H(+) + NADH(2-) + L-histidine zwitterion  (intracellular)
   Genes: Cp162_1359

10. L-Histidinol:NAD+ oxidoreductase, EC 1.1.1.23
   H(+) + NADH(2-) + L-histidinal <=> L-histidinol(1+) + NAD(+)  (intracellular)
   Genes: Cp162_1359

Genes: Cp162_1043, Cp162_1359, Cp162_0570, Cp162_0126, Cp162_1358, Cp162_1469, Cp162_1357, Cp162_1353, Cp162_1350, Cp162_1044, Cp162_1351, Cp162_1354

Subsystem: Histidine metabolism